One subsystem of AGORA2 Acinetobacter baumannii NIPH 201, a genome-scale metabolic model of Acinetobacter baumannii NIPH 201, version 2.01: 3 reactions and 3 genes.

1. 6, 7-Dihydropteridine Reductase, EC 1.5.1.34
   6,7-dihydrobiopterin + proton + Nicotinamide adenine dinucleotide - reduced → Nicotinamide adenine dinucleotide + 5,6,7,8-tetrahydrobiopterin  (cytosol)
   Genes: F922_RS08620 or F922_RS11240

2. GTP Cyclohydrolase I, EC 3.5.4.16
   GTP + Water → 7,8-dihydroneopterin 3-triphosphate(4-) + Formate + proton  (cytosol)
   Genes: 1217630.3.1069_1.peg

3. NADPH:6, 7-Dihydropteridine Oxidoreductase Ec:1.5.1.34
   6,7-dihydrobiopterin + proton + Nicotinamide adenine dinucleotide phosphate - reduced → Nicotinamide adenine dinucleotide phosphate + 5,6,7,8-tetrahydrobiopterin  (cytosol)
   Genes: F922_RS11240 or F922_RS08620

Subsystem: Tetrahydrobiopterin metabolism